AGORA2 Salmonella enterica subsp enterica serovar Agona str 08 A 05: Methionine and cysteine metabolism
Organism: Salmonella enterica subsp enterica serovar Agona str 08 A 05
29 reactions and 37 genes.

reaction | equation | compartment | EC | gene rule | PMID
Methyltransferase | 5 Methyltetrahydropteroyltri L glutamate + S-Adenosyl-L-homocysteine + H+ <-> S-Adenosyl-L-methionine + Tetrahydropteroyltri L glutamate | cytosol | 2.1.1.- | SA08_RS24570 or WP_000154181.1 | -
S-adenosyl-L-methionine:S-adenosyl-L-methionine 3-amino-3-carboxypropyltransferase | 3 S-Adenosyl-L-methionine <-> 3 5-Methylthioadenosine + 4 H+ + Nicotianamine | cytosol | - | WP_001537831.1 or SA08_RS16140 | -
Adenosylhomocysteinase | S-Adenosyl-L-homocysteine + H2O <-> Adenosine + L-homocysteine | cytosol | 3.3.1.1 | WP_001007164.1 | -
Cystathionine Beta-Synthase | L-homocysteine + L-serine -> L-cystathionine + H2O | cytosol | 4.2.1.22 | 1265637.3.2010_5.peg or 1265637.3.2021_5.peg | -
cystathionine b-lyase | L-cystathionine + H2O -> L-homocysteine + Ammonium + Pyruvate | cytosol | 4.4.1.8 | WP_000130270.1 or SA08_RS11715 | -
Methionine Synthase | 5-Methyltetrahydrofolate + L-homocysteine -> H+ + L-methionine + 5,6,7,8-Tetrahydrofolate | cytosol | 2.1.1.13 | 1265637.3.3694.peg | -
Methionine Adenosyltransferase | ATP + H2O + L-methionine -> S-Adenosyl-L-methionine + phosphate + Diphosphate | cytosol | 2.5.1.6 | SA08_RS11375 | -
methionine g lyase | H2O + L-methionine -> 2-Oxobutanoate + Methanethiol + Ammonium | cytosol | 4.4.1.11 | SA08_RS19165 | -
O-succinylhomoserine lyase (elimination), reversible | H2O + O-Succinyl-L-homoserine <-> 2-Oxobutanoate + H+ + Ammonium + Succinate | cytosol | 4.2.99.9 | WP_000197213.1 or SA08_RS24220 | -
O-succinylhomoserine lyase reversible | L-cysteine + O-Succinyl-L-homoserine <-> L-cystathionine + H+ + Succinate | cytosol | 4.2.99.9 | WP_000197213.1 or SA08_RS24220 | -
L-methionine methanethiol-lyase | L-methionine <-> 2-Aminobut-2-enoate + Methanethiol | cytosol | - | SA08_RS19165 | -
L-methionine-S-oxide reductase, reversible | L-Methionine Sulfoxide + Reduced thioredoxin <-> H2O + L-methionine + Oxidized thioredoxin | cytosol | 1.8.4.13, 1.8.4.14 | SA08_RS27495 | -
cysteine synthase (Thiosulfate) | O-Acetyl-L-serine + Reduced thioredoxin + thiosulfate(2-) <-> Acetate + L-cysteine + H+ + Sulfite + Oxidized thioredoxin | cytosol | 2.5.1.47 | WP_001537831.1 or SA08_RS16140 | -
Cysteine Desulfhydrase | L-cysteine + H2O -> Hydrogen sulfide + Ammonium + Pyruvate | cytosol | 4.4.1.1 | WP_000130270.1 or SA08_RS11715 | -
cysteine synthase | O-Acetyl-L-serine + Hydrogen sulfide -> Acetate + L-cysteine + H+ | cytosol | 2.5.1.47 | 1265637.3.2010_5.peg or 1265637.3.2021_5.peg | -
Cysteine Transaminase | 2-Oxoglutarate + L-cysteine <-> L-glutamate + 3-mercaptopyruvate | cytosol | 2.6.1.1, 2.6.1.3 | WP_000612080.1 | -
2-keto-4-methylthiobutyrate transamination | 2-keto-4-methylthiobutyrate + L-glutamate -> 2-Oxoglutarate + L-methionine | cytosol | 2.6.1.5, 2.6.1.57 | SA08_RS09720 | -
3-Mercaptopyruvate:Cyanide Sulfurtransferase | 3-mercaptopyruvate + Sulfite -> Pyruvate + thiosulfate(2-) | cytosol | 2.8.1.2 | WP_000090724.1 or SA08_RS25925 | -
3-sulfolactate bisulfite-lyase | 3-Sulfolactate <-> H+ + Pyruvate + Sulfite | cytosol | - | WP_001237787.1 or SA08_RS12720 | -
3-Mercaptolactate:NAD+ Oxidoreductase | 3-Mercaptolactate + NAD+ <-> H+ + 3-mercaptopyruvate + NADH | cytosol | 1.1.1.27 | SA08_RS14395 | -
3-Mercaptopyruvate Sulfurtransferase | hydrogen cyanide + 3-mercaptopyruvate -> H+ + Pyruvate + thiocyanate | cytosol | 2.8.1.2 | WP_000090724.1 or SA08_RS25925 | -
O-Acetyl-L-homoserine succinate-lyase (adding cysteine) | O-Acetyl-L-homoserine + L-cysteine -> Acetate + L-cystathionine + H+ | cytosol | 2.5.1.48 | 1265637.3.3836.peg | -
5 methyltetrahydropteroyltriglutamate homocysteine S methyltransferase | 5 Methyltetrahydropteroyltri L glutamate + L-homocysteine -> L-methionine + Tetrahydropteroyltri L glutamate | cytosol | 2.1.1.14 | 1265637.3.3916_18.peg | -
S-adenosylhomocysteine nucleosidase reversible | S-Adenosyl-L-homocysteine + H2O <-> Adenine + S-Ribosyl-L-homocysteine | cytosol | 3.2.2.9 | SA08_RS26910 and SA08_RS26910 | -
S-ribosylhomocysteine cleavage enzyme | S-Ribosyl-L-homocysteine -> 4,5-dihydroxy-2,3-pentanedione + L-homocysteine | cytosol | 4.4.1.21 | WP_001130195.1 or SA08_RS07135 | -
homoserine O-succinyltransferase | L-homoserine + Succinyl-CoA -> CoA + O-Succinyl-L-homoserine | cytosol | 2.3.1.46 | 1265637.3.3687.peg | -
RE3009C | Phosphoadenosine phosphosulfate + Reduced thioredoxin -> 2 H+ + adenosine 3,5-bismonophosphate(4-) + Sulfite + Oxidized thioredoxin | cytosol | - | (unknown gene and SA08_RS10645) or WP_001662314.1 | -
Serine acetyltransferase (EC 2.3.1.30) | Acetyl-CoA + L-serine -> O-Acetyl-L-serine + CoA | cytosol | 2.3.1.30 | 1265637.3.1622_1.peg or 1265637.3.3706_1.peg | -
L-Serine Ammonia-Lyase Ec:4.3.1.17 | L-serine -> Ammonium + Pyruvate | cytosol | 4.3.1.17 | WP_000622082.1 or ((SA08_RS21980 or SA08_RS15560 or SA08_RS18610 or SA08_RS10805) and (SA08_RS21980 or SA08_RS10805 or SA08_RS18610 or SA08_RS15560)) | -